Pyruvate metabolism in Lancefieldella parvula DSM 20469
Subsystem of KBase model GCF_000024225.1, a genome-scale metabolic model of Lancefieldella parvula DSM 20469. It holds 9 reactions and 10 genes.
The model file names no subsystems; reactions are grouped by the subsystem or pathway that their identifiers have in BiGG, VMH, KEGG or MetaCyc, so a group may be only a fragment of its pathway.

1. phosphate:oxaloacetate carboxy-lyase (adding phosphate;phosphoenolpyruvate-forming), EC 4.1.1.31
   Phosphate + Oxaloacetate + H+ ⇌ H2O + CO2 + Phosphoenolpyruvate  (cytosol)
   Genes: APAR_RS05005

2. ATP:pyruvate,phosphate phosphotransferase, EC 2.7.9.1
   ATP + Phosphate + Pyruvate ⇌ PPi + AMP + Phosphoenolpyruvate + 2 H+  (cytosol)
   Genes: ppdK [APAR_RS03575]

3. (S)-Lactate:ferricytochrome-c 2-oxidoreductase, EC 1.1.2.3
   2 Cytochrome c3+ + L-Lactate ⇌ Pyruvate + 2 H+ + 2 Cytochrome c2+  (cytosol)
   Genes: APAR_RS00300

4. (R)-Lactate:ferricytochrome-c 2-oxidoreductase, EC 1.1.2.4
   2 Cytochrome c3+ + D-Lactate ⇌ Pyruvate + 2 H+ + 2 Cytochrome c2+  (cytosol)
   Genes: APAR_RS05330

5. (R)-Lactate:NAD+ oxidoreductase, EC 1.1.1.28
   NAD + D-Lactate ⇌ NADH + Pyruvate + H+  (cytosol)
   Genes: APAR_RS05330

6. Acetyl-CoA:formate C-acetyltransferase, EC 2.3.1.54
   Acetyl-CoA + Formate ⇌ CoA + Pyruvate  (cytosol)
   Genes: (grcA3 [APAR_RS03370] and pflB [APAR_RS03375]) or pflA [APAR_RS03365]

7. (S)-malate:NAD+ oxidoreductase (decarboxylating), EC 1.1.1.38, 1.1.1.39
   NAD + L-Malate → NADH + CO2 + Pyruvate  (cytosol)
   Genes: APAR_RS06115

8. (R)-S-Lactoylglutathione hydrolase, EC 3.1.2.6
   H2O + (R)-S-Lactoylglutathione → GSH + H+ + D-Lactate  (cytosol)
   Genes: APAR_RS02680

9. (R)-S-Lactoylglutathione methylglyoxal-lyase (isomerizing), EC 4.4.1.5
   (R)-S-Lactoylglutathione ⇌ GSH + 2-Oxopropanal  (cytosol)
   Genes: APAR_RS06180

Genes: APAR_RS05330, APAR_RS05005, APAR_RS00300, ppdK, APAR_RS06115, APAR_RS02680, grcA3, pflB, pflA, APAR_RS06180